ECOR71_model (tsuruubi/ECORMA): Arginine and proline metabolism
Organism: an organism or community that the file does not name
41 reactions and 40 genes.
The model file names no subsystems; reactions are grouped by the subsystem or pathway that their identifiers have in BiGG, VMH, KEGG or MetaCyc, so a group may be only a fragment of its pathway.

1. Acetylornithine deacetylase, EC 3.5.1.14, 3.5.1.16
   N2-Acetyl-L-ornithine + H2O -> Acetate + Ornithine  (cytosol)
   Genes: ECOR71_cds_3847

2. Ornithine carbamoyltransferase, EC 2.1.3.3
   Carbamoyl phosphate + Ornithine <-> L-Citrulline + H+ + Phosphate  (cytosol)
   Genes: ECOR71_cds_0265 or ECOR71_cds_3944

3. Argininosuccinate synthase, EC 6.3.4.5
   L-Aspartate + ATP + L-Citrulline -> AMP + N(omega)-(L-Arginino)succinate + H+ + Diphosphate  (cytosol)
   Genes: ECOR71_cds_2890 or ECOR71_cds_3850

4. Argininosuccinate lyase, EC 4.3.2.1
   N(omega)-(L-Arginino)succinate <-> L-Arginine + Fumarate  (cytosol)
   Genes: ECOR71_cds_2890 or ECOR71_cds_3850

5. Arginine decarboxylase, EC 4.1.1.19
   L-Arginine + H+ -> Agmatine + CO2  (cytosol)
   Genes: ECOR71_cds_0170 or ECOR71_cds_1239

6. Agmatinase, EC 3.5.3.11
   Agmatine + H2O -> Putrescine + Urea  (cytosol)
   Genes: ECOR71_cds_0172

7. Putrescine Transaminase, EC 2.6.1.29, 2.6.1.82
   2-Oxoglutarate + Putrescine -> 4-Aminobutanal + L-Glutamate  (cytosol)
   Genes: ECOR71_cds_0007

8. Aminobutyraldehyde dehydrogenase, EC 1.2.1.-, 1.2.1.19, 1.2.1.3
   4-Aminobutanal + H2O + Nicotinamide adenine dinucleotide -> 4-Aminobutanoate + 2 H+ + Nicotinamide adenine dinucleotide - reduced  (cytosol)
   Genes: ECOR71_cds_1879

9. 4-aminobutyrate transaminase, EC 2.6.1.19
   4-Aminobutanoate + 2-Oxoglutarate -> L-Glutamate + Succinic semialdehyde  (cytosol)
   Genes: ECOR71_cds_3163 or ECOR71_cds_4196

10. N-acetylglutamate synthase, EC 2.3.1.1
   Acetyl-CoA + L-Glutamate -> N-Acetyl-L-glutamate + Coenzyme A + H+  (cytosol)
   Genes: ECOR71_cds_0326

11. Acetylglutamate kinase, EC 2.7.2.8
   N-Acetyl-L-glutamate + ATP -> N-Acetyl-L-glutamyl 5-phosphate + ADP  (cytosol)
   Genes: ECOR71_cds_3849

12. N-acetyl-g-glutamyl-phosphate reductase, EC 1.2.1.38
   N-Acetyl-L-glutamate 5-semialdehyde + Nicotinamide adenine dinucleotide phosphate + Phosphate <-> N-Acetyl-L-glutamyl 5-phosphate + H+ + Nicotinamide adenine dinucleotide phosphate - reduced  (cytosol)
   Genes: ECOR71_cds_3848

13. Acetylornithine transaminase, EC 2.6.1.11
   N2-Acetyl-L-ornithine + 2-Oxoglutarate <-> N-Acetyl-L-glutamate 5-semialdehyde + L-Glutamate  (cytosol)
   Genes: ECOR71_cds_0742 or ECOR71_cds_3010 or ECOR71_cds_3163 or ECOR71_cds_4196

14. N-acetylornithine deacetylase
   N-Acetyl-L-glutamate 5-semialdehyde + H2O -> Acetate + L-Glutamate 5-semialdehyde  (cytosol)
   Genes: ECOR71_cds_3847

15. L-glutamate 5-semialdehyde dehydratase (spontaneous)
   L-Glutamate 5-semialdehyde -> 1-Pyrroline-5-carboxylate + H2O + H+  (cytosol)
   Genes: none (spontaneous)

16. 1-pyrroline-5-carboxylate dehydrogenase, EC 1.2.1.88, 1.5.1.12
   1-Pyrroline-5-carboxylate + 2 H2O + Nicotinamide adenine dinucleotide -> L-Glutamate + H+ + Nicotinamide adenine dinucleotide - reduced  (cytosol)
   Genes: ECOR71_cds_3782

17. Glutamate 5-kinase, EC 2.7.2.11
   ATP + L-Glutamate -> ADP + L-Glutamate 5-phosphate  (cytosol)
   Genes: ECOR71_cds_4084

18. Glutamate-5-semialdehyde dehydrogenase, EC 1.2.1.41
   L-Glutamate 5-phosphate + H+ + Nicotinamide adenine dinucleotide phosphate - reduced -> L-Glutamate 5-semialdehyde + Nicotinamide adenine dinucleotide phosphate + Phosphate  (cytosol)
   Genes: ECOR71_cds_4085

19. 2-keto-4-methylthiobutyrate transamination, EC 2.6.1.5, 2.6.1.57
   2-keto-4-methylthiobutyrate + L-Glutamate -> 2-Oxoglutarate + L-Methionine  (cytosol)
   Genes: ECOR71_cds_1168

20. Succinylornithine transaminase, EC 2.6.1.81
   2-Oxoglutarate + N2-Succinyl-L-ornithine -> L-Glutamate + N2-Succinyl-L-glutamate 5-semialdehyde  (cytosol)
   Genes: ECOR71_cds_0742

21. Succinylglutamic semialdehyde dehydrogenase, EC 1.2.1.71
   H2O + Nicotinamide adenine dinucleotide + N2-Succinyl-L-glutamate 5-semialdehyde -> 2 H+ + Nicotinamide adenine dinucleotide - reduced + N2-Succinyl-L-glutamate  (cytosol)

22. Succinylglutamate desuccinylase, EC 3.5.1.96
   H2O + N2-Succinyl-L-glutamate -> L-Glutamate + Succinate  (cytosol)
   Genes: ECOR71_cds_0739

23. Pyrroline-5-carboxylate reductase, EC 1.5.1.2
   1-Pyrroline-5-carboxylate + 2 H+ + Nicotinamide adenine dinucleotide phosphate - reduced -> Nicotinamide adenine dinucleotide phosphate + L-Proline  (cytosol)
   Genes: ECOR71_cds_1972

24. Proline dehydrogenase, EC 1.5.-.-, 1.5.99.8
   Flavin adenine dinucleotide oxidized + L-Proline -> 1-Pyrroline-5-carboxylate + Flavin adenine dinucleotide reduced + H+  (cytosol)
   Genes: ECOR71_cds_3782

25. Proline dehydrogenase (q8)
   L-Proline + Ubiquinone-8 -> 1-Pyrroline-5-carboxylate + H+ + Ubiquinol-8  (cytosol)
   Genes: ECOR71_cds_3782

26. PROR
   L-Proline <-> D-Proline + H+  (cytosol)

27. Succinate-semialdehyde dehydrogenase (NAD), EC 1.2.1.16, 1.2.1.24
   H2O + Nicotinamide adenine dinucleotide + Succinic semialdehyde -> 2 H+ + Nicotinamide adenine dinucleotide - reduced + Succinate  (cytosol)
   Genes: ECOR71_cds_2580 or ECOR71_cds_4195

28. Succinate-semialdehyde dehydrogenase (NADP), EC 1.2.1.16, 1.2.1.79
   H2O + Nicotinamide adenine dinucleotide phosphate + Succinic semialdehyde -> 2 H+ + Nicotinamide adenine dinucleotide phosphate - reduced + Succinate  (cytosol)
   Genes: ECOR71_cds_2580 or ECOR71_cds_4195

29. Spermidine synthase, EC 2.5.1.16
   S-Adenosylmethioninamine + Putrescine -> 5-Methylthioadenosine + H+ + Spermidine  (cytosol)
   Genes: ECOR71_cds_0439

30. Methylthioadenosine nucleosidase, EC 3.2.2.16, 3.2.2.9
   5-Methylthioadenosine + H2O -> 5-Methylthio-D-ribose + Adenine  (cytosol)
   Genes: ECOR71_cds_0398

31. 5-methylthioribose kinase, EC 2.7.1.100
   5-Methylthio-D-ribose + ATP -> 5-Methylthio-5-deoxy-D-ribose 1-phosphate + ADP + H+  (cytosol)

32. 5-methylthioribose-1-phosphate isomerase, EC 5.3.1.23
   5-Methylthio-5-deoxy-D-ribose 1-phosphate <-> 5-Methylthio-5-deoxy-D-ribulose 1-phosphate  (cytosol)

33. Glutathionylspermidine synthetase, EC 6.3.1.8, 6.3.1.9
   ATP + Reduced glutathione + Spermidine -> ADP + Glutathionylspermidine + H+ + Phosphate  (cytosol)
   Genes: ECOR71_cds_0103 or ECOR71_cds_4531

34. Glutathionylspermidine amidase, EC 3.5.1.-, 3.5.1.78
   Glutathionylspermidine + H2O -> Reduced glutathione + Spermidine  (cytosol)
   Genes: ECOR71_cds_0103 or ECOR71_cds_4531

35. Arginine succinyltransferase, EC 2.3.1.109
   L-Arginine + Succinyl-CoA -> Coenzyme A + H+ + N2-Succinyl-L-arginine  (cytosol)
   Genes: ECOR71_cds_0741

36. Succinylarginine dihydrolase, EC 3.5.3.23
   2 H2O + 2 H+ + N2-Succinyl-L-arginine -> CO2 + 2 Ammonium + N2-Succinyl-L-ornithine  (cytosol)
   Genes: ECOR71_cds_0740

37. Ornithine Decarboxylase, EC 4.1.1.17
   H+ + Ornithine -> CO2 + Putrescine  (cytosol)
   Genes: ECOR71_cds_0142 or ECOR71_cds_3294

38. Adenosylmethionine decarboxylase, EC 4.1.1.50
   S-Adenosyl-L-methionine + H+ -> S-Adenosylmethioninamine + CO2  (cytosol)
   Genes: ECOR71_cds_0440

39. Aminopeptidase (pro-gly)
   H2O + L-Prolinylglycine -> Glycine + L-Proline  (cytosol)
   Genes: ECOR71_cds_1056 or ECOR71_cds_1419 or ECOR71_cds_4079 or ECOR71_cds_4415

40. Arginine decarboxylase, EC 4.1.1.19
   L-Arginine + H+ -> Agmatine + CO2  (periplasm)
   Genes: ECOR71_cds_0170

41. Carbamoyl-phosphate synthase (glutamine-hydrolysing), EC 6.3.5.5
   2 ATP + L-Glutamine + H2O + Bicarbonate -> 2 ADP + Carbamoyl phosphate + L-Glutamate + 2 H+ + Phosphate  (cytosol)
   Genes: ECOR71_cds_0529 or ECOR71_cds_0530 or (ECOR71_cds_0529 and ECOR71_cds_0530)

Genes: ECOR71_cds_3163, ECOR71_cds_4196, ECOR71_cds_1879, ECOR71_cds_3849, ECOR71_cds_0326, ECOR71_cds_3847, ECOR71_cds_0742, ECOR71_cds_3010, ECOR71_cds_0440, ECOR71_cds_0172, ECOR71_cds_3848, ECOR71_cds_1056, ECOR71_cds_1419, ECOR71_cds_4079, ECOR71_cds_4415, ECOR71_cds_0170, ECOR71_cds_1239, ECOR71_cds_2890, ECOR71_cds_3850, ECOR71_cds_0741, ECOR71_cds_0529, ECOR71_cds_0530, ECOR71_cds_4085, ECOR71_cds_4084, ECOR71_cds_0103, ECOR71_cds_4531, ECOR71_cds_0398, ECOR71_cds_0265, ECOR71_cds_3944, ECOR71_cds_0142, ECOR71_cds_3294, ECOR71_cds_3782, ECOR71_cds_1972, ECOR71_cds_0007, ECOR71_cds_0740, ECOR71_cds_0739, ECOR71_cds_0439, ECOR71_cds_2580, ECOR71_cds_4195, ECOR71_cds_1168